Escherichia_coli_K12_SEED_model (yw595/SEED): Glycolysis / Gluconeogenesis
Organism: Escherichia coli K-12
12 reactions and 12 genes.
The model file names no subsystems; reactions are grouped by the subsystem or pathway that their identifiers have in BiGG, VMH, KEGG or MetaCyc, so a group may be only a fragment of its pathway.

1. Ethanol:NAD+ oxidoreductase (rxn00543_2), EC 1.1.1.1
   NAD + Ethanol <=> NADH + H+ + Acetaldehyde  (cytosol)
   Genes: b0356orb1478orb1241

2. Acetaldehyde:NAD+ oxidoreductase (rxn00506_2), EC 1.2.1.5
   H2O + NAD + Acetaldehyde => NADH + Acetate + 2 H+  (cytosol)
   Genes: puuC [b1300]

3. Acetate:CoA ligase (AMP-forming) (rxn00175_2), EC 6.2.1.1
   ATP + CoA + Acetate + H+ <=> PPi + AMP + Acetyl-CoA  (cytosol)
   Genes: acs [b4069]

4. Acetaldehyde:NADP+ oxidoreductase (rxn00507_2), EC 1.2.1.3
   H2O + NADP + Acetaldehyde <=> NADPH + Acetate + 2 H+  (cytosol)
   Genes: aldB [b3588]

5. 2-Phospho-D-glycerate hydro-lyase (rxn00459_2), EC 4.2.1.11
   2-Phospho-D-glycerate <=> H2O + Phosphoenolpyruvate  (cytosol)
   Genes: eno [b2779]

6. ATP:pyruvate O2-phosphotransferase (rxn00148_2), EC 2.7.1.40
   ATP + Pyruvate <=> ADP + Phosphoenolpyruvate  (cytosol)
   Genes: b1854orb1676

7. D-Glyceraldehyde-3-phosphate:NAD+ oxidoreductase(phosphorylating) (rxn00781_2), EC 1.2.1.13
   NAD + Phosphate + Glyceraldehyde3-phosphate <=> NADH + 1,3-Bisphospho-D-glycerate  (cytosol)
   Genes: gapA [b1779]

8. ATP:3-phospho-D-glycerate 1-phosphotransferase (rxn01100_2), EC 2.7.2.3
   ATP + H+ + 3-Phosphoglycerate <=> ADP + 1,3-Bisphospho-D-glycerate  (cytosol)
   Genes: pgk [b2926]

9. 2-Phospho-D-glycerate 2,3-phosphomutase (rxn01106_2), EC 5.4.2.4
   2-Phospho-D-glycerate <=> 3-Phosphoglycerate  (cytosol)
   Genes: b3612orb4395orb0755

10. alpha-D-Glucose 1-phosphate 1,6-phosphomutase (rxn00704_2), EC 5.4.2.5
   Glucose-1-phosphate <=> D-glucose-6-phosphate  (cytosol)
   Genes: b2690orb0688

11. ATP:oxaloacetate carboxy-lyase (transphosphorylating) (rxn00247_2), EC 4.1.1.49
   ATP + Oxaloacetate + H+ => ADP + CO2 + Phosphoenolpyruvate  (cytosol)
   Genes: pck [b3403]

12. D-Glyceraldehyde-3-phosphate ketol-isomerase (rxn00747_2), EC 5.3.1.1
   Glyceraldehyde3-phosphate <=> Glycerone-phosphate  (cytosol)
   Genes: tpiA [b3919]